Parabacteroides distasonis ATCC 8503 (maitevs/proyecto_redes): Reactions with no subsystem
Organism: Parabacteroides distasonis ATCC 8503
16 reactions and 16 genes.

reaction | equation | compartment | EC | gene rule | PMID
Formamidopyrimidine Nucleoside Triphosphate 7, 8-8, 9-Dihydrolase | H2O + Formamidopyrimidine nucleoside triphosphate -> Formate + H+ + 2,5-Diaminopyrimidine nucleoside triphosphate | cytosol | 3.5.4.16 | 435591_18_peg_2733 | -
Amidase | Acrylamide + H2O -> Acrylate + Ammonium | cytosol | 3.5.1.4 | 435591_18_peg_1203 | -
2-oxoglutarate synthase (rev) | CO2 + Reduced-Ferredoxin + Succinyl-CoA <-> 2-Oxoglutarate + CoA + Oxidized-Ferredoxin + H+ | cytosol | - | 435591_13_1375_14_peg or 435591_13_1377_15_peg or 435591_13_1378_17_peg or 435591_13_2774_15_peg or 435591_13_2775_14_peg | -
Isocitrate:NADP+ Oxidoreductase (Decarboxylating) Ec:1.1.1.42 | Isocitrate + NADP+ <-> H+ + Oxalosuccinate + NADPH | cytosol | 1.1.1.42 | 435591_18_peg_1108 | -
Oxalosuccinate:NADP+ Oxidoreductase (Decarboxylating) Ec:1.1.1.42 | H+ + Oxalosuccinate -> 2-Oxoglutarate + CO2 | cytosol | 1.1.1.42 | 435591_18_peg_1108 | -
ATP:(R)-Glycerate 3-Phosphotransferase Ec:2.7.1.31 | ATP-energy + D-glycerate -> 3-Phospho-D-glycerate + ADP + H+ | cytosol | - | 435591_18_peg_3166 | -
4-carboxymuconolactone decarboxylase | 2-Carboxy-2,5-dihydro-5-oxofuran-2-acetate + H+ -> 5-Oxo-4,5-dihydrofuran-2-acetate + CO2 | cytosol | 4.1.1.44 | 435591_18_peg_715 | -
Pyrophosphate--fructose 6-phosphate 1-phosphotransferase, beta subunit (EC 2.7.1.90) | D-Fructose 6-phosphate + Diphosphate -> D-Fructose 1,6-bisphosphate + H+ + phosphate | cytosol | - | 435591_13_1503_26_peg | -
NADPH protein-disulfide oxidoreductase | NADP+ + Protein dithiol <-> H+ + NADPH + Protein disulfide | cytosol | - | 435591_18_peg_3868 | -
(2R,3S)-3-methylmalate:NAD+ oxidoreductase | D-erythro-3-Methylmalate + NAD+ -> 2-Oxobutanoate + CO2 + NADH | cytosol | - | 435591_13_2042_peg | -
Biomass0 | 0.0030965 10-Formyltetrahydrofolate + 0.0030965 2-Demethylmenaquinone 8 + 0.0030965 5-Methyltetrahydrofolate + 0.0030965 Acyl carrier protein + 0.025011 Peptidoglycan polymer (n subunits) + 0.0030965 Adenosylcobalamin + 0.42793 L-alanine + 0.0030965 S-Adenosyl-L-methionine + 0.2467 L-arginine + 0.20083 L-asparagine + 0.20083 L-aspartate + 40.1102 ATP-energy + 0.0030965 Calcium(2+) + 0.0030965 Chloride + 0.010648 Cardiolipin (tetraoctadecanoyl, n-C18:0) + 0.010648 Cardiolipin (14-methyl-hexadecanoyl, anteiso-C17) + 0.010648 Cardiolipin (15-methyl-hexadecanoyl, iso-C17) + 0.0030965 CoA + 0.0030965 Co2+ + 0.025011 Core oligosaccharide lipid A + 0.084104 CTP + 0.0030965 Cu2+ + 0.076146 L-cysteine + 0.016021 DATP + 0.016021 DCTP + 0.016021 DGTP + DNA replication + 0.02504 DTDP-L-rhamnose + 0.016021 DTTP + 0.0030965 FAD + 0.0030965 Fe2+ + 0.0030965 Fe3+ + 0.21909 L-glutamine + 0.21909 L-glutamate + 0.50987 Glycine + 0.0030965 Reduced glutathione + 0.13541 GTP + 35.5403 H2O + 0.079264 L-histidine + 0.2418 L-isoleucine + 0.0030965 Potassium + 0.02504 KDO(2)-lipid IV(A) with laurate + 0.37539 L-leucine + 0.28544 L-lysine + 0.1278 L-methionine + 0.0030965 Magnesium (Mg2+) + 0.0030965 Mn2+ + 0.0030965 Menaquinone 8 + 0.0030965 NAD+ + 0.0030965 NADP+ + 0.010648 pe180 + 0.010648 peai17 + 0.010648 pei17 + 0.010648 pg180 + 0.010648 Phosphatidylglycerol (14-methyl-hexadecanoyl, anteiso-C17) + 0.010648 Phosphatidylglycerol (15-methyl-hexadecanoyl, iso-C17) + 0.15452 L-phenylalanine + 0.0030965 Protoheme + 0.18435 L-proline + Protein biosynthesis + 0.0030965 Putrescine + 0.0030965 Pyridoxal 5-phosphate + 0.0030965 Ubiquinone-8 + 0.0030965 Riboflavin + RNA transcription + 0.17946 L-serine + 0.0030965 Siroheme + 0.0030965 Sulfate + 0.0030965 Spermidine + 0.0030965 5,6,7,8-Tetrahydrofolate + 0.0030965 Thiamine diphosphate + 0.21107 L-threonine + 0.047202 L-tryptophan + 0.12068 L-tyrosine + 0.025011 Undecaprenyl diphosphate + 0.090832 UTP + 0.35223 L-valine + 0.0030965 Zinc -> 0.025011 Peptidoglycan polymer (n-1 subunits) + 40 ADP + 0.0030965 Apoprotein [Acyl Carrier Protein] + Produced biomass + 0.0030965 Cobinamide + 0.0030965 5,6-Dimethylbenzimidazole + 40 H+ + 39.9969 phosphate + 0.4846 Diphosphate | cytosol | - | - | -
R-6-Hydroxywarfarin Glucuronate beta-glucuronidase  extracellular, periplasmatic | R-6-Hydroxywarfarin Glucuronate + H2O -> R-6-Hydroxywarfarin + D-glucuronate + 2 H+ | periplasm | - | - | -
R-7-Hydroxy Warfarin Glucuronate beta-glucuronidase  extracellular, periplasmatic | R-7-Hydroxy Warfarin Glucuronate + H2O -> R-7-Hydroxywarfarin + D-glucuronate + 2 H+ | periplasm | - | - | -
R-8-Hydroxywarfarin Glucuronate beta-glucuronidase  extracellular, periplasmatic | R-8-Hydroxywarfarin Glucuronate + H2O -> R-8-Hydroxywarfarin + D-glucuronate + 2 H+ | periplasm | - | - | -
O-Acetyl-L-homoserine acetate-lyase | O-Acetyl-L-homoserine + Reduced thioredoxin + Thiosulfate(2-) <-> Acetate + H+ + L-homocysteine + Sulfite + Oxidized thioredoxin | cytosol | - | 435591_18_peg_2588 or 435591_18_peg_3842 | -
Peptide-methionine thioredoxin-disulfide S-oxidoreductase | H2O + Peptide-L-methionine + Oxidized thioredoxin <-> Peptide-L-methionine (R)-S-oxide + Reduced thioredoxin | cytosol | - | 435591_18_peg_2069 | -

Genes: 435591_18_peg_2733, 435591_18_peg_2588, 435591_18_peg_3842, 435591_18_peg_1203, 435591_13_1375_14_peg, 435591_13_1377_15_peg, 435591_13_1378_17_peg, 435591_13_2774_15_peg, 435591_13_2775_14_peg, 435591_18_peg_1108, 435591_18_peg_3166, 435591_18_peg_715, 435591_13_1503_26_peg, 435591_18_peg_2069, 435591_18_peg_3868, 435591_13_2042_peg